AGORA 1.03 Brevibacterium massiliense 5401308: Tryptophan metabolism
Organism: Brevibacterium massiliense 5401308
9 reactions and 12 genes.

1. Acetyl Coenzyme A C-Acetyltransferase (ACACT1r), EC 2.3.1.9
   2 Acetyl-CoA <-> Acetoacetyl-CoA + CoA  (cytosol)
   Genes: (g.25151.CDS.1188 or g.25151.CDS.1640 or g.25151.CDS.1245 or g.25151.CDS.851) or (g.25151.CDS.1640 or g.25151.CDS.851 or g.25151.CDS.1245 or g.25151.CDS.1188 or g.25151.CDS.1400)

2. anthranilate synthase (ANS), EC 4.1.3.27
   chorismate + L-glutamine -> anthranilate + L-glutamate(1-) + H+ + pyruvate  (cytosol)
   Genes: 1176165.3.peg.1100

3. anthranilate phosphoribosyltransferase (ANPRT), EC 2.4.2.18
   anthranilate + 5-Phospho-alpha-D-ribose 1-diphosphate -> Diphosphate + N-(5-Phospho-D-ribosyl)anthranilate  (cytosol)
   Genes: 1176165.3.peg.965

4. phosphoribosylanthranilate isomerase (PRAI), EC 5.3.1.24
   N-(5-Phospho-D-ribosyl)anthranilate <-> 1-(2-Carboxyphenylamino)-1-deoxy-D-ribulose 5-phosphate  (cytosol)
   Genes: 1176165.3.peg.1521 or 1176165.3.peg.911

5. indole-3-glycerol-phosphate synthase (IGPS), EC 4.1.1.48
   1-(2-Carboxyphenylamino)-1-deoxy-D-ribulose 5-phosphate + H+ -> C-(3-Indolyl)-glycerol 3-phosphate + CO2 + H2O  (cytosol)
   Genes: 1176165.3.peg.1097

6. tryptophan synthase (indoleglycerol phosphate) (TRPS1), EC 4.2.1.20
   C-(3-Indolyl)-glycerol 3-phosphate + L-serine -> Glyceraldehyde 3-phosphate + H2O + L-tryptophan  (cytosol)
   Genes: 1176165.3.peg.1095 or 1176165.3.peg.1096

7. tryptophan synthase (indoleglycerol phosphate) (TRPS3), EC 4.1.2.8, 4.2.1.20
   C-(3-Indolyl)-glycerol 3-phosphate -> Glyceraldehyde 3-phosphate + Indole  (cytosol)
   Genes: 1176165.3.peg.1095 or 1176165.3.peg.1096

8. tryptophan synthase (indole) (TRPS2), EC 4.2.1.122, 4.2.1.20
   Indole + L-serine -> H2O + L-tryptophan  (cytosol)
   Genes: 1176165.3.peg.1095 or 1176165.3.peg.1096

9. anthranilate synthase 2 (ANS2), EC 4.1.3.27
   chorismate + Ammonium -> anthranilate + H2O + H+ + pyruvate  (cytosol)
   Genes: 1176165.3.peg.1100